A KEGG organism pathway
Organism: Xanthomonas citri pv. citri mf20 (Prokaryotes > Bacteria > other Gammaproteobacteria > Xanthomonas)
Genes are placed on KEGG's reference pathway by orthology. The organism may not use every step.

[Genes]
  J172_01958: poly-beta-1,6 N-acetyl-D-glucosamine synthase [K11936; EC 2.4.1.-]
  J172_01957: poly-beta-1,6-N-acetyl-D-glucosamine biosynthesis protein PgaD [K11937]
  J172_02751: Glycosyltransferase [K13657; EC 2.4.1.252]
  J172_02748: Glycosyltransferase [K13659; EC 2.4.1.264]
  J172_02753: Fucose 4-O-acetylase [K13663; EC 2.3.1.-]
  J172_02755: Undecaprenyl-phosphate glucose phosphotransferase [K13656; EC 2.7.8.31]
  J172_02746: bacterial polymer biosynthesis protein, WecB/TagA/CpsF family [K13660; EC 2.4.1.-]
  J172_02750: Glycosyltransferase [K13658; EC 2.4.1.251]
  J172_02752: Fucose 4-O-acetylase [K13664; EC 2.3.1.-]
  J172_02747: Polysaccharide pyruvyl transferase [K13665]

The pathway described above: Exopolysaccharide biosynthesis - Xanthomonas citri pv. citri mf20
KEGG pathway xcf00543
Class: Metabolism > Glycan biosynthesis and metabolism

Extracellular polysaccharides or exopolysaccharides (EPS) are diverse macromolecules synthesized by microorganisms and secreted into the surrounding environment. Major parts of biofilms for bacterial communities are formed by exopolysaccharides, such as colonic acid, alginate, Psl polysaccharide, poly-N-acetyl-glucosamine and vibrio polysaccharide. Other examples of EPSs include amylovoran and stewartan in plant-pathogenic bacteria, as well as industrially used xanthan.
